Purine metabolism in an organism or community that the file does not name
Subsystem of M_xanthus_model_V3_hdca (BondonMickael/M_xanthus-E_coli-Predation), a genome-scale metabolic model of an organism or community that the file does not name. It holds 69 reactions and 85 genes.
The model file names no subsystems; reactions are grouped by the subsystem or pathway that their identifiers have in BiGG, VMH, KEGG or MetaCyc, so a group may be only a fragment of its pathway.

reaction | equation | compartment | EC | gene rule | PMID
rxn00242_c: guanosine-3',5'-bis(diphosphate) 3'-diphosphohydrolase [c] | Guanosine 3',5'-bis(diphosphate) + H2O => GDP + PPi | cytosol | 3.1.7.2 | MXAN_1364 and MXAN_3204 | -
rxn00097_c: ATP:AMP phosphotransferase | AMP + ATP <=> 2 ADP | cytosol | 2.7.4.3 | MXAN_3320 | -
rxn00139_c: AMP:diphosphate phospho-D-ribosyltransferase [c] | AMP + H+ + PPi <=> Adenine + PRPP | cytosol | 2.4.2.7, 2.4.2.8 | MXAN_5352 | -
rxn01138_c: Adenosine:phosphate alpha-D-ribosyltransferase [c] | Adenosine + Phosphate <=> Adenine + Ribose 1-phosphate | cytosol | 2.4.2.1 | MXAN_2306 | -
rxn01859_c: Deoxyadenosine:orthophosphate ribosyltransferase | Deoxyadenosine + Phosphate <=> deoxyribose-1-phosphate + Adenine | cytosol | 2.4.2.1 | MXAN_2306 | -
rxn01446_c: Deoxyguanosine:orthophosphate ribosyltransferase | Deoxyguanosine + Phosphate <=> deoxyribose-1-phosphate + Guanine | cytosol | 2.4.2.1, 2.4.2.4 | MXAN_2306 | -
rxn01985_c: Deoxyinosine:orthophosphate ribosyltransferase | Deoxyinosine + Phosphate <=> deoxyribose-1-phosphate + HYXN | cytosol | 2.4.2.1, 2.4.2.4 | MXAN_2306 | -
rxn00836_c: IMP:diphosphate phospho-D-ribosyltransferase [c] | HYXN + PRPP => H+ + IMP + PPi | cytosol | 2.4.2.8 | MXAN_5070 | -
rxn00838_c: IMP:L-aspartate ligase (GDP-forming) | L-Aspartate + GTP + IMP <=> Adenylosuccinate + GDP + 2 H+ + Phosphate | cytosol | 6.3.4.4 | MXAN_2106 and MXAN_2618 | -
rxn00800_c: N6-(1,2-dicarboxyethyl)AMP AMP-lyase (fumarate-forming) [c] | Adenylosuccinate <=> AMP + Fumarate | cytosol | 4.3.2.2 | MXAN_2079 or MXAN_2079 | -
rxn03136_c: 1-(5'-Phosphoribosyl)-5-amino-4-(N-succinocarboxamide)-imidazole AMP-lyase [c] | SAICAR <=> AICAR + Fumarate + H+ | cytosol | 4.3.2.2 | MXAN_2079 | -
rxn03039_c: 1-(5'-Phosphoribosyl)-5-amino-4-imidazolecarboxamide:pyrophosphate phosphoribosyltransferase [c] | AICAR + H+ + PPi <=> 5-Amino-4-imidazolecarboxyamide + PRPP | cytosol | 2.4.2.7 | MXAN_5352 | -
rxn00790_c: 5-phosphoribosylamine:diphosphate phospho-alpha-D-ribosyltransferase (glutamate-amidating) [c] | L-Glutamate + H+ + PPi + 5-Phosphoribosylamine <=> L-Glutamine + H2O + PRPP | cytosol | 2.4.2.14 | MXAN_1103 | -
rxn00917_c: Xanthosine-5'-phosphate:L-glutamine amido-ligase (AMP-forming) | ATP + L-Glutamine + H2O + XMP <=> AMP + L-Glutamate + GMP + 2 H+ + PPi | cytosol | 6.3.5.2 | MXAN_3775 or MXAN_3775 or MXAN_3775 | -
rxn00913_c: Guanosine 5'-monophosphate phosphohydrolase | GMP + H2O <=> Guanosine + Phosphate | cytosol | 3.1.3.5 | (MXAN_4313 and MXAN_5140 and MXAN_2236 and MXAN_6266 and MXAN_5361 and MXAN_4364 and MXAN_5325 and MXAN_2470 and MXAN_2661) or MXAN_4450 or (MXAN_5759 and MXAN_6322) | -
rxn01548_c: guanosine:phosphate alpha-D-ribosyltransferase [c] | Guanosine + Phosphate <=> Guanine + Ribose 1-phosphate | cytosol | 2.4.2.15, 2.4.2.1 | MXAN_2306 | -
rxn00915_c: GMP:diphosphate 5-phospho-alpha-D-ribosyltransferase [c] | GMP + H+ + PPi <=> Guanine + PRPP | cytosol | 2.4.2.7, 2.4.2.22, 2.4.2.8 | MXAN_5070 or MXAN_1075 | -
rxn01225_c: Guanine aminohydrolase | Guanine + H2O + H+ <=> NH3 + XAN | cytosol | 3.5.4.3 | MXAN_5421 | -
rxn01297_c: hypoxanthine:NAD+ oxidoreductase [c] | H2O + HYXN + NAD <=> H+ + NADH + XAN | cytosol | 1.17.1.4 | MXAN_3143 | -
rxn01544_c: XMP:pyrophosphate phosphoribosyltransferase | PRPP + XAN => H+ + PPi + XMP | cytosol | 2.4.2.22, 2.4.2.8 | MXAN_1075 | -
rxn01961_c: Xanthosine 5'-phosphate phosphohydrolase | H2O + XMP => Phosphate + Xanthosine | cytosol | 3.1.3.5 | (MXAN_4313 and MXAN_5140 and MXAN_2236 and MXAN_6266 and MXAN_5361 and MXAN_4364 and MXAN_5325 and MXAN_2470 and MXAN_2661) or MXAN_4450 or (MXAN_5759 and MXAN_6322) | -
rxn01649_c: Xanthosine:orthophosphate ribosyltransferase | Phosphate + Xanthosine <=> Ribose 1-phosphate + XAN | cytosol | 2.4.2.-, 2.4.2.1 | MXAN_2306 | -
rxn01358_c: inosine:phosphate alpha-D-ribosyltransferase [c] | Inosine + Phosphate <=> HYXN + Ribose 1-phosphate | cytosol | 2.4.2.15, 2.4.2.1 | MXAN_2306 | -
rxn01375_c: rxn01375 | ADPribose + H2O <=> AMP + 2 H+ + Ribose 1-phosphate | cytosol | 3.6.1.21 | xx | -
rxn00834_c: IMP:NAD+ oxidoreductase | H2O + IMP + NAD <=> H+ + NADH + XMP | cytosol | 1.1.1.205 | MXAN_3777 | -
rxn00301_c: GTP diphosphohydrolase (diphosphate-forming) [c] | GTP + H2O <=> GMP + 2 H+ + PPi | cytosol | 3.6.1.8, 3.6.1.19 | MXAN_4741 | -
rxn00239_c: ATP:GMP phosphotransferase [c] | ATP + GMP + H+ <=> ADP + GDP | cytosol | 2.7.4.8 | MXAN_4705 | -
rxn03084_c: 5'-Phosphoribosylformylglycinamide:L-glutamine amido-ligase (ADP-forming) [c] | ATP + N-Formyl-GAR + L-Glutamine + H2O => ADP + 5'-Phosphoribosylformylglycinamidine + L-Glutamate + H+ + Phosphate | cytosol | 6.3.5.3 | MXAN_2349 | -
rxn02937_c: 2-(Formamido)-N1-(5-phosphoribosyl)acetamidine cyclo-ligase (ADP-forming) [c] | ATP + 5'-Phosphoribosylformylglycinamidine <=> ADP + AIR + H+ + Phosphate | cytosol | 6.3.3.1 | MXAN_2701 | -
rxn05114_c: 5-amino-1-(5-phospho-D-ribosyl)imidazole:carbon-dioxide ligase (ADP-forming) [c] | AIR + ATP + H2CO3 <=> 5-phosphoribosyl-5-carboxyaminoimidazole + ADP + H+ + Phosphate | cytosol | 6.3.4.18 | MXAN_2534 | -
rxn05115_c: 5-carboxyamino-1-(5-phospho-D-ribosyl)imidazole carboxymutase | 5-phosphoribosyl-5-carboxyaminoimidazole <=> 5'-Phosphoribosyl-4-carboxy-5-aminoimidazole | cytosol | 5.4.99.18 | MXAN_2535 | -
rxn03147_c: 1-(5-Phosphoribosyl)-5-amino-4-carboxyimidazole:L-aspartate ligase (ADP-forming) [c] | 5'-Phosphoribosyl-4-carboxy-5-aminoimidazole + L-Aspartate + ATP <=> SAICAR + ADP + H+ + Phosphate | cytosol | 6.3.2.6 | MXAN_2080 | -
rxn03137_c: 10-Formyltetrahydrofolate:5'-phosphoribosyl-5-amino-4-imidazolecarboxamide formyltransferase [c] | 10-Formyltetrahydrofolate + AICAR <=> FAICAR + Tetrahydrofolate | cytosol | 2.1.2.3 | MXAN_2914 | -
rxn00832_c: IMP 1,2-hydrolase (decyclizing) | H2O + IMP <=> FAICAR | cytosol | 3.5.4.10, 2.1.2.3 | MXAN_2914 | -
rxn03004_c: 10-Formyltetrahydrofolate:5'-phosphoribosylglycinamide formyltransferase [c] | 10-Formyltetrahydrofolate + GAR <=> N-Formyl-GAR + H+ + Tetrahydrofolate | cytosol | 2.1.2.2 | MXAN_2700 | -
rxn00831_c: Inosine 5'-monophosphate phosphohydrolase | H2O + IMP => Inosine + Phosphate | cytosol | 3.1.3.99, 3.1.3.5 | (MXAN_4313 and MXAN_5140 and MXAN_2236 and MXAN_6266 and MXAN_5361 and MXAN_4364 and MXAN_5325 and MXAN_2470 and MXAN_2661) or MXAN_4450 or (MXAN_5759 and MXAN_6322) | -
rxn01137_c: Adenosine aminohydrolase | Adenosine + H2O + H+ <=> Inosine + NH3 | cytosol | 3.5.4.4 | MXAN_1519 and MXAN_3029 | -
rxn00237_c: ATP:GDP phosphotransferase [c] | ATP + GDP <=> ADP + GTP | cytosol | 2.7.4.6 | MXAN_3543 | -
rxn00132_c: Adenosine 5'-monophosphate phosphohydrolase | AMP + H2O <=> Adenosine + Phosphate | cytosol | 3.1.3.5 | (MXAN_4313 and MXAN_5140 and MXAN_2236 and MXAN_6266 and MXAN_5361 and MXAN_4364 and MXAN_5325 and MXAN_2470 and MXAN_2661) or MXAN_4450 | -
rxn00515_c: ATP:IDP phosphotransferase [c] | ATP + IDP <=> ADP + ITP | cytosol | 2.7.4.6 | MXAN_3543 | -
rxn00514_c: Inosine 5'-triphosphate pyrophosphohydrolase | H2O + ITP => 2 H+ + IMP + PPi | cytosol | 3.6.1.8, 3.6.1.-, 3.6.1.19 | MXAN_2005 | -
rxn00775_c: ADPribose ribophosphohydrolase | ADPribose + H2O => AMP + 2 H+ + ribose-5-phosphate | cytosol | 3.6.1.53, 3.6.1.13, 3.6.1.21, 3.6.1.- | MXAN_2662 and MXAN_2568 | -
rxn02895_c: 5-Phospho-D-ribosylamine:glycine ligase (ADP-forming) | ATP + Glycine + 5-Phosphoribosylamine <=> ADP + GAR + H+ + Phosphate | cytosol | 6.3.4.13 | MXAN_2916 | -
rxn05231_c: 2'-Deoxyadenosine 5'-diphosphate:oxidized-thioredoxin 2'-oxidoreductase [c] | ADP + H+ + trdrd => dADP + H2O + trdox | cytosol | 1.17.4.1 | MXAN_5058 or MXAN_5057 | -
rxn01127_c: ATP:dAMP phosphotransferase [c] | ATP + dAMP + H+ <=> ADP + dADP | cytosol | 2.7.4.11, 2.7.4.3 | MXAN_3320 | -
rxn00840_c: dATP:pyruvate 2-O-phosphotransferase [c] | dATP + Pyruvate <=> dADP + H+ + Phosphoenolpyruvate | cytosol | 2.7.1.40 | MXAN_3514 and MXAN_6299 | -
rxn00839_c: ATP:dADP phosphotransferase [c] | ATP + dADP <=> ADP + dATP | cytosol | 2.7.4.6 | MXAN_3543 | -
rxn01354_c: dGTP:pyruvate 2-O-phosphotransferase [c] | dGTP + Pyruvate <=> dGDP + H+ + Phosphoenolpyruvate | cytosol | 2.7.1.40 | MXAN_3514 and MXAN_6299 | -
rxn01509_c: ATP:(d)GMP phosphotransferase | ATP + dGMP + H+ <=> ADP + dGDP | cytosol | 2.7.4.8, 2.7.4.12 | MXAN_4705 | -
rxn01353_c: ATP:dGDP phosphotransferase [c] | ATP + dGDP <=> ADP + dGTP | cytosol | 2.7.4.6 | MXAN_3543 | -
rxn01351_c: 2'-Deoxyguanosine 5'-triphosphate diphosphohydrolase [c] | dGTP + H2O => dGMP + 2 H+ + PPi | cytosol | 3.6.1.-, 3.6.1.19 | MXAN_4741 | -
rxn01445_c: 2'-Deoxyguanosine 5'-monophosphate phosphohydrolase | dGMP + H2O <=> Deoxyguanosine + Phosphate | cytosol | 3.1.3.5 | (MXAN_4313 and MXAN_5140 and MXAN_2236 and MXAN_6266 and MXAN_5361 and MXAN_4364 and MXAN_5325 and MXAN_2470 and MXAN_2661) or MXAN_4450 or (MXAN_5759 and MXAN_6322) | -
rxn01444_c: ATP:deoxyguanosine 5'-phosphotransferase | ATP + Deoxyguanosine <=> ADP + dGMP + H+ | cytosol | 2.7.1.113 | (MXAN_3331 and MXAN_2054 and MXAN_2591) or (MXAN_3331 and MXAN_2054 and MXAN_2591) | -
rxn00379_c: ATP:sulfate adenylyltransferase | ATP + H+ + Sulfate <=> APS + PPi | cytosol | 2.7.7.4 | MXAN_2336 and MXAN_2337 | -
rxn00361_c: ATP:adenylylsulfate 3'-phosphotransferase | APS + ATP => ADP + H+ + 3-phosphoadenylylsulfate | cytosol | 2.7.1.25 | MXAN_2336 or (MXAN_2336 and MXAN_3487 and MXAN_4064) | -
rxn00304_c: GTP:pyruvate 2-O-phosphotransferase [c] | GTP + Pyruvate => GDP + H+ + Phosphoenolpyruvate | cytosol | 2.7.1.40 | MXAN_3514 and MXAN_6299 | -
rxn00307_c: GTP diphosphate-lyase (cyclizing; 3',5'-cyclic-GMP-forming) [c] | GTP => cGMP + H+ + PPi | cytosol | 4.6.1.1, 4.6.1.2 | MXAN_7251 and MXAN_4545 | -
rxn00303_c: ATP:GTP 3'-diphosphotransferase [c] | ATP + GTP => AMP + Guanosine 5'-triphosphate,3'-diphosphate + H+ | cytosol | 2.7.6.5 | MXAN_3204 or MXAN_3204 | -
rxn00065_c: ATP diphosphate-lyase (cyclizing; 3',5'-cyclic-AMP-forming) [c] | ATP => cAMP + PPi | cytosol | 4.6.1.1 | MXAN_0861 and MXAN_4432 and MXAN_2520 and MXAN_4640 and MXAN_6571 and MXAN_4188 and MXAN_5591 and MXAN_1921 and MXAN_5715 and MXAN_1361 and MXAN_2606 and MXAN_2621 and MXAN_4049 and MXAN_4256 and MXAN_4649 and MXAN_0639 and MXAN_7251 and MXAN_0873 and MXAN_4545 and MXAN_2723 | -
rxn00140_c: Adenosine 3',5'-phosphate 5'-nucleotidohydrolase | cAMP + H2O => AMP + H+ | cytosol | 3.1.4.17, 3.1.4.53 | MXAN_0267 and MXAN_5131 | -
rxn00241_c: GTP phosphohydrolase (vesicle-releasing) | GTP + H2O => GDP + H+ + Phosphate | cytosol | 3.6.5.5, 3.6.5.2, 3.6.1.5, 3.6.5.4, 3.6.5.6, 3.6.5.1, 3.6.1.15, 3.6.5.3 | MXAN_2273 | -
rxn05233_c: 2'-Deoxyguanosine 5'-diphosphate:oxidized-thioredoxin 2'-oxidoreductase [c] | GDP + trdrd => dGDP + H2O + trdox | cytosol | 1.17.4.1 | (MXAN_6848 and MXAN_6931 and MXAN_2652 and MXAN_6469 and MXAN_3703 and MXAN_5670 and MXAN_2256) or (MXAN_5058 and MXAN_5057) | -
rxn00063_c: ATP diphosphohydrolase (diphosphate-forming) [c] | ATP + H2O => AMP + H+ + PPi | cytosol | 3.6.1.8 | MXAN_4741 | -
rxn02517_c: ATP:dIDP phosphotransferase [c] | ATP + dIDP <=> ADP + dITP | cytosol | 2.7.4.6 | MXAN_3543 | -
rxn02518_c: 2'-Deoxyinosine-5'-triphosphate pyrophosphohydrolase | dITP + H2O => dIMP + 2 H+ + PPi | cytosol | 3.6.1.-, 3.6.1.19 | MXAN_2005 | -
rxn00062_c: ATP hydrolysis | ATP + H2O => ADP + H+ + Phosphate | cytosol | 3.6.3.17, 3.6.3.55, 3.6.4.10, 3.6.3.11, 3.6.3.20, 3.6.1.5, 3.6.4.5, 3.6.3.30, 3.6.3.50, 3.6.3.9, 3.6.3.2, 3.6.4.1, 3.6.4.9, 3.6.3.42, 3.6.4.3, 3.6.3.10, 3.6.3.18, 3.6.3.34, 3.6.3.8, 3.6.3.19, 3.6.1.8, 3.6.3.1, 3.6.3.49, 3.6.4.6, 3.6.3.12, 3.6.3.38, 3.6.3.52, 3.6.3.26, 3.6.3.39, 3.6.3.40, 3.6.3.36, 3.6.3.51, 3.6.3.53, 3.6.3.29, 3.6.3.37, 3.6.3.6, 3.6.3.54, 3.6.3.33, 3.6.3.32, 3.6.3.46, 3.6.4.7, 3.6.3.48, 3.6.3.23, 3.6.4.4, 3.6.3.7, 3.6.4.11, 3.6.3.4, 3.6.3.16, 3.6.3.24, 3.6.3.35, 3.6.4.13, 3.6.1.15, 3.6.3.28, 3.6.3.41, 3.6.3.27, 3.6.3.25, 3.6.4.2, 3.6.4.8, 3.6.3.31, 3.6.4.12, 3.6.1.3, 3.6.3.3, 3.6.3.15, 3.6.3.5, 3.6.3.44, 3.6.3.21, 3.6.3.22, 3.6.3.14, 3.6.3.47, 3.6.3.43 | - | -
rxn01508_c: ATP:deoxyadenosine 5'-phosphotransferase | ATP + Deoxyadenosine <=> ADP + dAMP + H+ | cytosol | 2.7.1.76 | MXAN_3331 and MXAN_2054 and MXAN_2591 | -
rxn01507_c: 2'-Deoxyadenosine 5'-monophosphate phosphohydrolase | dAMP + H2O <=> Deoxyadenosine + Phosphate | cytosol | 3.1.3.5 | (MXAN_4313 and MXAN_5140 and MXAN_2236 and MXAN_6266 and MXAN_5361 and MXAN_4364 and MXAN_5325 and MXAN_2470 and MXAN_2661) or MXAN_4450 or (MXAN_5759 and MXAN_6322) | -
rxn01858_c: Deoxyadenosine aminohydrolase | Deoxyadenosine + H2O + H+ <=> Deoxyinosine + NH3 | cytosol | 3.5.4.4 | MXAN_1519 and MXAN_3029 | -

Genes: MXAN_5070, MXAN_2306, MXAN_2079, MXAN_5352, MXAN_3143, MXAN_2336, MXAN_3487, MXAN_4064, MXAN_1364, MXAN_3204, MXAN_2005, MXAN_3320, MXAN_4313, MXAN_5140, MXAN_2236, MXAN_6266, MXAN_5361, MXAN_4364, MXAN_5325, MXAN_2470, MXAN_2661, MXAN_4450, MXAN_5759, MXAN_6322, MXAN_3514, MXAN_6299, MXAN_3775, MXAN_3331, MXAN_2054, MXAN_2591, MXAN_1103, MXAN_3543, MXAN_2106, MXAN_2618, MXAN_4705, MXAN_1075, MXAN_2080, MXAN_2914, MXAN_2535, MXAN_2662, MXAN_2568, MXAN_2916, MXAN_5058, MXAN_5057, MXAN_2337, MXAN_7251, MXAN_4545, MXAN_0861, MXAN_4432, MXAN_2520, MXAN_4640, MXAN_6571, MXAN_4188, MXAN_5591, MXAN_1921, MXAN_5715, MXAN_1361, MXAN_2606, MXAN_2621, MXAN_4049, MXAN_4256, MXAN_4649, MXAN_0639, MXAN_0873, MXAN_2723, MXAN_2701, MXAN_3777, MXAN_2273, MXAN_4741, MXAN_2349, MXAN_6848, MXAN_6931, MXAN_2652, MXAN_6469, MXAN_3703, MXAN_5670, MXAN_2256, MXAN_5421, MXAN_2534, MXAN_2700, MXAN_1519, MXAN_3029, MXAN_0267, MXAN_5131, xx